KBase model GCF_000010065.1: Valine, leucine and isoleucine biosynthesis
Organism: Synechococcus elongatus PCC 6301
9 reactions and 7 genes.
The model file names no subsystems; reactions are grouped by the subsystem or pathway that their identifiers have in BiGG, VMH, KEGG or MetaCyc, so a group may be only a fragment of its pathway.

1. (S)-2-Aceto-2-hydroxybutanoate:NADP+ oxidoreductase (isomerizing) (rxn03436_c0), EC 1.1.1.86, 5.4.99.3
   2-Aceto-2-hydroxybutanoate <=> (R)-3-Hydroxy-3-methyl-2-oxopentanoate  (cytosol)
   Genes: SYC_RS00050

2. (R)-2,3-Dihydroxy-3-methylpentanoate:NADP+ oxidoreductase (isomerizing) (rxn03435_c0), EC 1.1.1.86
   NADP + 2,3-Dihydroxy-3-methylvalerate <=> NADPH + H+ + (R)-3-Hydroxy-3-methyl-2-oxopentanoate  (cytosol)
   Genes: SYC_RS00050

3. L-Valine:pyruvate aminotransferase (rxn00904_c0), EC 2.6.1.66
   Pyruvate + L-Valine <=> L-Alanine + 3-Methyl-2-oxobutanoate  (cytosol)
   Genes: SYC_RS09790

4. acetyl-CoA:3-methyl-2-oxobutanoate C-acetyltransferase (thioester-hydrolysing, carboxymethyl-forming) (rxn00902_c0), EC 2.3.3.13, 4.1.3.12
   H2O + Acetyl-CoA + 3-Methyl-2-oxobutanoate => CoA + H+ + 2-Isopropylmalate  (cytosol)
   Genes: SYC_RS00745

5. 2-Isopropylmalate hydro-lyase (rxn02789_c0), EC 4.2.1.33
   2-Isopropylmalate <=> H2O + 2-Isopropylmaleate  (cytosol)
   Genes: SYC_RS08310 or SYC_RS11635 or (SYC_RS11635 and SYC_RS08310)

6. 3-Isopropylmalate hydro-lyase (rxn02811_c0), EC 4.2.1.33
   3-Isopropylmalate <=> H2O + 2-Isopropylmaleate  (cytosol)
   Genes: SYC_RS08310 or SYC_RS11635 or (SYC_RS11635 and SYC_RS08310)

7. 3-Isopropylmalate:NAD+ oxidoreductase (rxn03062_c0), EC 1.1.1.85
   NAD + 3-Isopropylmalate <=> NADH + H+ + 2-isopropyl-3-oxosuccinate  (cytosol)
   Genes: SYC_RS13125

8. (R)-2,3-Dihydroxy-3-methylpentanoate hydro-lyase (rxn03437_c0), EC 4.2.1.9
   2,3-Dihydroxy-3-methylvalerate => H2O + 3MOP  (cytosol)
   Genes: SYC_RS04745

9. (R)-2,3-Dihydroxy-3-methylbutanoate:NADP+ oxidoreductase (isomerizing) (rxn03068_c0), EC 1.1.1.86
   NADP + 2,3-Dihydroxy-isovalerate <=> NADPH + H+ + 2-Oxo-3-hydroxyisovalerate  (cytosol)
   Genes: SYC_RS00050